A KEGG organism pathway
Organism: Labilithrix luteola (Prokaryotes > Bacteria > Myxococcota > Labilithrix)
Derived from the reference map by orthology, which does not show that the pathway is active here.
Only part of this genome's gene assignments is listed here. (part 2 of 8)

[Reaction sequence 6]
Alternative to steps 2-3: (S)-2-Acetolactate => (R)-2,3-Dihydroxy-3-methylbutanoate. (R)-2,3-Dihydroxy-3-methylbutanoate + NADP+ <=> (S)-2-Acetolactate + NADPH + H+ (R04439, EC 1.1.1.86). Catalysed by ketol-acid reductoisomerase: AKJ09_04505.
Step 4: (R)-2,3-Dihydroxy-3-methylbutanoate <=> 3-Methyl-2-oxobutanoic acid. (R)-2,3-Dihydroxy-3-methylbutanoate <=> 3-Methyl-2-oxobutanoic acid + H2O (R04441, EC 4.2.1.9). Catalysed by dihydroxy-acid dehydratase: AKJ09_04504, AKJ09_06902.
Step 5: 3-Methyl-2-oxobutanoic acid <=> L-Valine. L-Valine + 2-Oxoglutarate <=> 3-Methyl-2-oxobutanoic acid + L-Glutamate (R01214, EC 2.6.1.42). Catalysed by branched-chain amino acid aminotransferase: AKJ09_02824, AKJ09_05604, AKJ09_10077, AKJ09_11361.
Step 6: New starting compound: 2-Oxobutanoate <=> (S)-2-Aceto-2-hydroxybutanoate. Pyruvate + 2-Oxobutanoate <=> (S)-2-Aceto-2-hydroxybutanoate + CO2 (R08648, EC 2.2.1.6). Catalysed by acetolactate synthase I/II/III large subunit: AKJ09_02591, AKJ09_04506, AKJ09_07318; acetolactate synthase II small subunit: AKJ09_04507.
Step 7: (S)-2-Aceto-2-hydroxybutanoate <=> (R)-3-Hydroxy-3-methyl-2-oxopentanoate (R05069, EC 1.1.1.86). Catalysed by ketol-acid reductoisomerase: AKJ09_04505.
Step 8: (R)-3-Hydroxy-3-methyl-2-oxopentanoate => (R)-2,3-Dihydroxy-3-methylpentanoate. (R)-2,3-Dihydroxy-3-methylpentanoate + NADP+ <=> (R)-3-Hydroxy-3-methyl-2-oxopentanoate + NADPH + H+ (R05068, EC 1.1.1.86). Catalysed by ketol-acid reductoisomerase: AKJ09_04505.
Step 9: (R)-2,3-Dihydroxy-3-methylpentanoate <=> (S)-3-Methyl-2-oxopentanoic acid. (R)-2,3-Dihydroxy-3-methylpentanoate <=> (S)-3-Methyl-2-oxopentanoic acid + H2O (R05070, EC 4.2.1.9). Catalysed by dihydroxy-acid dehydratase: AKJ09_04504, AKJ09_06902.
Step 10: (S)-3-Methyl-2-oxopentanoic acid <=> L-Isoleucine. L-Isoleucine + 2-Oxoglutarate <=> (S)-3-Methyl-2-oxopentanoic acid + L-Glutamate (R02199, EC 2.6.1.42). Catalysed by branched-chain amino acid aminotransferase: AKJ09_02824, AKJ09_05604, AKJ09_10077, AKJ09_11361.

[Reaction sequence 7]
Step 1: 5-Phospho-alpha-D-ribose 1-diphosphate + L-Glutamine <=> 5-Phosphoribosylamine. 5-Phosphoribosylamine + Diphosphate + L-Glutamate <=> L-Glutamine + 5-Phospho-alpha-D-ribose 1-diphosphate + H2O (R01072, EC 2.4.2.14). Catalysed by amidophosphoribosyltransferase: AKJ09_10333.
Step 2: 5-Phosphoribosylamine <=> 5'-Phosphoribosylglycinamide. ATP + 5-Phosphoribosylamine + Glycine <=> ADP + Orthophosphate + 5'-Phosphoribosylglycinamide (R04144, EC 6.3.4.13). Catalysed by phosphoribosylamine---glycine ligase: AKJ09_07972, AKJ09_11102.
Step 3: 5'-Phosphoribosylglycinamide <=> 5'-Phosphoribosyl-N-formylglycinamide. 10-Formyltetrahydrofolate + 5'-Phosphoribosylglycinamide <=> Tetrahydrofolate + 5'-Phosphoribosyl-N-formylglycinamide (R04325, EC 2.1.2.2). Catalysed by phosphoribosylglycinamide formyltransferase 1: AKJ09_09986.
Step 4: 5'-Phosphoribosyl-N-formylglycinamide <=> 2-(Formamido)-N1-(5'-phosphoribosyl)acetamidine. ATP + 5'-Phosphoribosyl-N-formylglycinamide + L-Glutamine + H2O <=> ADP + Orthophosphate + 2-(Formamido)-N1-(5'-phosphoribosyl)acetamidine + L-Glutamate (R04463, EC 6.3.5.3). Catalysed by phosphoribosylformylglycinamidine synthase subunit PurS: AKJ09_03587; phosphoribosylformylglycinamidine synthase subunit PurQ / glutaminase: AKJ09_05218; phosphoribosylformylglycinamidine synthase subunit PurL: AKJ09_05214.
Step 5: 2-(Formamido)-N1-(5'-phosphoribosyl)acetamidine <=> Aminoimidazole ribotide. ATP + 2-(Formamido)-N1-(5'-phosphoribosyl)acetamidine <=> ADP + Orthophosphate + Aminoimidazole ribotide (R04208, EC 6.3.3.1). Catalysed by phosphoribosylformylglycinamidine cyclo-ligase: AKJ09_09987.
Step 6: Aminoimidazole ribotide <=> 5-Carboxyamino-1-(5-phospho-D-ribosyl)imidazole. ATP + Aminoimidazole ribotide + HCO3- <=> ADP + Orthophosphate + 5-Carboxyamino-1-(5-phospho-D-ribosyl)imidazole (R07404, EC 6.3.4.18). Catalysed by 5-(carboxyamino)imidazole ribonucleotide synthase: AKJ09_07516.
Step 7: 5-Carboxyamino-1-(5-phospho-D-ribosyl)imidazole <=> 1-(5-Phospho-D-ribosyl)-5-amino-4-imidazolecarboxylate (R07405, EC 5.4.99.18). Catalysed by 5-(carboxyamino)imidazole ribonucleotide mutase: AKJ09_07515.
Step 8: 1-(5-Phospho-D-ribosyl)-5-amino-4-imidazolecarboxylate <=> 1-(5'-Phosphoribosyl)-5-amino-4-(N-succinocarboxamide)-imidazole. ATP + 1-(5-Phospho-D-ribosyl)-5-amino-4-imidazolecarboxylate + L-Aspartate <=> ADP + Orthophosphate + 1-(5'-Phosphoribosyl)-5-amino-4-(N-succinocarboxamide)-imidazole (R04591, EC 6.3.2.6). Catalysed by phosphoribosylaminoimidazole-succinocarboxamide synthase: AKJ09_03586.
Step 9: 1-(5'-Phosphoribosyl)-5-amino-4-(N-succinocarboxamide)-imidazole <=> 1-(5'-Phosphoribosyl)-5-amino-4-imidazolecarboxamide. 1-(5'-Phosphoribosyl)-5-amino-4-(N-succinocarboxamide)-imidazole <=> Fumarate + 1-(5'-Phosphoribosyl)-5-amino-4-imidazolecarboxamide (R04559, EC 4.3.2.2). Catalysed by adenylosuccinate lyase: AKJ09_03017.
Step 10: 1-(5'-Phosphoribosyl)-5-amino-4-imidazolecarboxamide <=> 1-(5'-Phosphoribosyl)-5-formamido-4-imidazolecarboxamide. 10-Formyltetrahydrofolate + 1-(5'-Phosphoribosyl)-5-amino-4-imidazolecarboxamide <=> Tetrahydrofolate + 1-(5'-Phosphoribosyl)-5-formamido-4-imidazolecarboxamide (R04560, EC 2.1.2.3). Catalysed by phosphoribosylaminoimidazolecarboxamide formyltransferase / IMP cyclohydrolase: AKJ09_09740.
Step 11: 1-(5'-Phosphoribosyl)-5-formamido-4-imidazolecarboxamide <=> IMP. IMP + H2O <=> 1-(5'-Phosphoribosyl)-5-formamido-4-imidazolecarboxamide (R01127, EC 3.5.4.10). Catalysed by phosphoribosylaminoimidazolecarboxamide formyltransferase / IMP cyclohydrolase: AKJ09_09740.

[Reaction sequence 8]
Step 1: 5-Phospho-alpha-D-ribose 1-diphosphate <=> 1-(5-Phospho-D-ribosyl)-ATP. 1-(5-Phospho-D-ribosyl)-ATP + Diphosphate <=> ATP + 5-Phospho-alpha-D-ribose 1-diphosphate (R01071, EC 2.4.2.17). Catalysed by ATP phosphoribosyltransferase: AKJ09_06037, AKJ09_10350.
Step 2: 1-(5-Phospho-D-ribosyl)-ATP <=> Phosphoribosyl-AMP. 1-(5-Phospho-D-ribosyl)-ATP + H2O <=> Phosphoribosyl-AMP + Diphosphate (R04035, EC 3.6.1.31). Catalysed by phosphoribosyl-AMP cyclohydrolase / phosphoribosyl-ATP pyrophosphohydrolase: AKJ09_03764.
Step 3: Phosphoribosyl-AMP <=> 5-(5-Phospho-D-ribosylaminoformimino)-1-(5-phosphoribosyl)-imidazole-4-carboxamide. Phosphoribosyl-AMP + H2O <=> 5-(5-Phospho-D-ribosylaminoformimino)-1-(5-phosphoribosyl)-imidazole-4-carboxamide (R04037, EC 3.5.4.19). Catalysed by phosphoribosyl-AMP cyclohydrolase / phosphoribosyl-ATP pyrophosphohydrolase: AKJ09_03764.
Step 4: 5-(5-Phospho-D-ribosylaminoformimino)-1-(5-phosphoribosyl)-imidazole-4-carboxamide <=> N-(5'-Phospho-D-1'-ribulosylformimino)-5-amino-1-(5''-phospho-D-ribosyl)-4-imidazolecarboxamide (R04640, EC 5.3.1.16). Catalysed by phosphoribosylformimino-5-aminoimidazole carboxamide ribotide isomerase: AKJ09_08203.
Step 5: N-(5'-Phospho-D-1'-ribulosylformimino)-5-amino-1-(5''-phospho-D-ribosyl)-4-imidazolecarboxamide <=> D-erythro-1-(Imidazol-4-yl)glycerol 3-phosphate. N-(5'-Phospho-D-1'-ribulosylformimino)-5-amino-1-(5''-phospho-D-ribosyl)-4-imidazolecarboxamide + L-Glutamine <=> D-erythro-1-(Imidazol-4-yl)glycerol 3-phosphate + 1-(5'-Phosphoribosyl)-5-amino-4-imidazolecarboxamide + L-Glutamate (R04558, EC 4.3.2.10). Catalysed by imidazole glycerol-phosphate synthase subunit HisF: AKJ09_07814, AKJ09_08130; imidazole glycerol-phosphate synthase subunit HisH: AKJ09_07813, AKJ09_08204.
Step 6: D-erythro-1-(Imidazol-4-yl)glycerol 3-phosphate <=> 3-(Imidazol-4-yl)-2-oxopropyl phosphate. D-erythro-1-(Imidazol-4-yl)glycerol 3-phosphate <=> 3-(Imidazol-4-yl)-2-oxopropyl phosphate + H2O (R03457, EC 4.2.1.19). Catalysed by imidazoleglycerol-phosphate dehydratase: AKJ09_08309.
Step 7: 3-(Imidazol-4-yl)-2-oxopropyl phosphate <=> L-Histidinol phosphate. L-Histidinol phosphate + 2-Oxoglutarate <=> 3-(Imidazol-4-yl)-2-oxopropyl phosphate + L-Glutamate (R03243, EC 2.6.1.9). Catalysed by histidinol-phosphate aminotransferase: AKJ09_08684.
Step 8: L-Histidinol phosphate <=> L-Histidinol. L-Histidinol phosphate + H2O <=> L-Histidinol + Orthophosphate (R03013, EC 3.1.3.15). Catalysed by histidinol-phosphatase: AKJ09_07225.
Step 9: L-Histidinol <=> L-Histidinal. L-Histidinol + NAD+ <=> L-Histidinal + NADH + H+ (R03012, EC 1.1.1.23). Catalysed by histidinol dehydrogenase: AKJ09_02709.
Step 10: L-Histidinal <=> L-Histidine. L-Histidinal + H2O + NAD+ <=> L-Histidine + NADH + H+ (R01163, EC 1.1.1.23). Catalysed by histidinol dehydrogenase: AKJ09_02709.

[Reaction sequence 9]
Step 1: alpha-D-Glucose <=> alpha-D-Glucose 6-phosphate. ATP + alpha-D-Glucose <=> ADP + alpha-D-Glucose 6-phosphate (R01786, EC 2.7.1.2). Catalysed by glucokinase: AKJ09_08549.
Step 2: alpha-D-Glucose 6-phosphate <=> D-Fructose 6-phosphate. Reaction R13199 (AKJ09_08603), as in step 9 of reaction sequence 5.
Step 3: D-Fructose 6-phosphate <=> D-Fructose 1,6-bisphosphate. ATP + D-Fructose 6-phosphate <=> ADP + D-Fructose 1,6-bisphosphate (R00756, EC 2.7.1.11). Catalysed by ATP-dependent phosphofructokinase / diphosphate-dependent phosphofructokinase: AKJ09_03388.
Step 4: D-Fructose 1,6-bisphosphate <=> Glycerone phosphate + D-Glyceraldehyde 3-phosphate (R01068, EC 4.1.2.13). Catalysed by fructose-bisphosphate aldolase, class I: AKJ09_03937.
Step 5: Glycerone phosphate <=> D-Glyceraldehyde 3-phosphate. D-Glyceraldehyde 3-phosphate <=> Glycerone phosphate (R01015, EC 5.3.1.1). Catalysed by triosephosphate isomerase (TIM): AKJ09_07476.
Step 6: D-Glyceraldehyde 3-phosphate <=> 3-Phospho-D-glyceroyl phosphate. D-Glyceraldehyde 3-phosphate + Orthophosphate + NAD+ <=> 3-Phospho-D-glyceroyl phosphate + NADH + H+ (R01061, EC 1.2.1.12). Catalysed by glyceraldehyde 3-phosphate dehydrogenase (phosphorylating): AKJ09_07478.
Step 7: 3-Phospho-D-glyceroyl phosphate <=> 3-Phospho-D-glycerate. ATP + 3-Phospho-D-glycerate <=> ADP + 3-Phospho-D-glyceroyl phosphate (R01512, EC 2.7.2.3). Catalysed by phosphoglycerate kinase: AKJ09_07477.
Step 8: 3-Phospho-D-glycerate <=> 2-Phospho-D-glycerate. 2-Phospho-D-glycerate <=> 3-Phospho-D-glycerate (R01518, EC 5.4.2.12). Catalysed by 2,3-bisphosphoglycerate-independent phosphoglycerate mutase: AKJ09_02820.
Step 9: 2-Phospho-D-glycerate <=> Phosphoenolpyruvate. 2-Phospho-D-glycerate <=> Phosphoenolpyruvate + H2O (R00658, EC 4.2.1.11). Catalysed by enolase 1/2/3: AKJ09_09632.
Step 10: Phosphoenolpyruvate <=> Pyruvate. ATP + Pyruvate <=> ADP + Phosphoenolpyruvate (R00200, EC 2.7.1.40). Catalysed by pyruvate kinase: AKJ09_06431.

[Reaction sequence 10]
Step 1: L-Aspartate <=> 4-Phospho-L-aspartate. ATP + L-Aspartate <=> ADP + 4-Phospho-L-aspartate (R00480, EC 2.7.2.4). Catalysed by aspartate kinase: AKJ09_02446, AKJ09_09492; bifunctional aspartokinase / homoserine dehydrogenase 1: AKJ09_00824, AKJ09_06102.
Step 2: 4-Phospho-L-aspartate <=> L-Aspartate 4-semialdehyde. L-Aspartate 4-semialdehyde + Orthophosphate + NADP+ <=> 4-Phospho-L-aspartate + NADPH + H+ (R02291, EC 1.2.1.11). Catalysed by aspartate-semialdehyde dehydrogenase: AKJ09_02959.
Step 3: L-Aspartate 4-semialdehyde <=> (2S,4S)-4-Hydroxy-2,3,4,5-tetrahydrodipicolinate. L-Aspartate 4-semialdehyde + Pyruvate <=> (2S,4S)-4-Hydroxy-2,3,4,5-tetrahydrodipicolinate + H2O (R10147, EC 4.3.3.7). Catalysed by 4-hydroxy-tetrahydrodipicolinate synthase: AKJ09_02687, AKJ09_10940.
Step 4: (2S,4S)-4-Hydroxy-2,3,4,5-tetrahydrodipicolinate <=> 2,3,4,5-Tetrahydrodipicolinate. 2,3,4,5-Tetrahydrodipicolinate + NAD+ + H2O <=> (2S,4S)-4-Hydroxy-2,3,4,5-tetrahydrodipicolinate + NADH + H+ (R04198, EC 1.17.1.8). Catalysed by 4-hydroxy-tetrahydrodipicolinate reductase: AKJ09_02686. Alternatively: 2,3,4,5-Tetrahydrodipicolinate + NADP+ + H2O <=> (2S,4S)-4-Hydroxy-2,3,4,5-tetrahydrodipicolinate + NADPH + H+ (R04199, EC 1.17.1.8). Catalysed by 4-hydroxy-tetrahydrodipicolinate reductase: AKJ09_02686.
Step 5: 2,3,4,5-Tetrahydrodipicolinate <=> N-Succinyl-2-L-amino-6-oxoheptanedioate. Succinyl-CoA + 2,3,4,5-Tetrahydrodipicolinate + H2O <=> CoA + N-Succinyl-2-L-amino-6-oxoheptanedioate (R04365, EC 2.3.1.117). Catalysed by 2,3,4,5-tetrahydropyridine-2,6-dicarboxylate N-succinyltransferase: AKJ09_10347.
Step 6: N-Succinyl-2-L-amino-6-oxoheptanedioate <=> N-Succinyl-LL-2,6-diaminoheptanedioate. N-Succinyl-LL-2,6-diaminoheptanedioate + 2-Oxoglutarate <=> N-Succinyl-2-L-amino-6-oxoheptanedioate + L-Glutamate (R04475, EC 2.6.1.17). Catalysed by acetylornithine/N-succinyldiaminopimelate aminotransferase: AKJ09_01252.
Step 7: N-Succinyl-LL-2,6-diaminoheptanedioate <=> LL-2,6-Diaminoheptanedioate. N-Succinyl-LL-2,6-diaminoheptanedioate + H2O <=> Succinate + LL-2,6-Diaminoheptanedioate (R02734, EC 3.5.1.18). Catalysed by succinyl-diaminopimelate desuccinylase: AKJ09_10346.
Step 8: LL-2,6-Diaminoheptanedioate <=> meso-2,6-Diaminoheptanedioate (R02735, EC 5.1.1.7). Catalysed by diaminopimelate epimerase: AKJ09_03429.
Step 9: meso-2,6-Diaminoheptanedioate <=> L-Lysine. meso-2,6-Diaminoheptanedioate <=> L-Lysine + CO2 (R00451, EC 4.1.1.20). Catalysed by diaminopimelate decarboxylase: AKJ09_06432.

[Reaction sequence 11 (genes listed for only part of it)]
Step 1: L-Aspartate <=> 4-Phospho-L-aspartate. Reaction R00480 (AKJ09_02446, AKJ09_09492, AKJ09_00824, AKJ09_06102), as in step 1 of reaction sequence 10.
Step 2: 4-Phospho-L-aspartate <=> L-Aspartate 4-semialdehyde. Reaction R02291 (AKJ09_02959), as in step 2 of reaction sequence 10.
Step 3: L-Aspartate 4-semialdehyde <=> L-Homoserine. L-Homoserine + NAD+ <=> L-Aspartate 4-semialdehyde + NADH + H+ (R01773, EC 1.1.1.3). Catalysed by homoserine dehydrogenase: AKJ09_08075; bifunctional aspartokinase / homoserine dehydrogenase 1: AKJ09_00824, AKJ09_06102. Alternatively: L-Homoserine + NADP+ <=> L-Aspartate 4-semialdehyde + NADPH + H+ (R01775, EC 1.1.1.3). Catalysed by homoserine dehydrogenase: AKJ09_08075; bifunctional aspartokinase / homoserine dehydrogenase 1: AKJ09_00824, AKJ09_06102.
Step 4: L-Homoserine <=> O-Succinyl-L-homoserine. Succinyl-CoA + L-Homoserine <=> CoA + O-Succinyl-L-homoserine (R01777, EC 2.3.1.46). Catalysed by homoserine O-acetyltransferase/O-succinyltransferase: AKJ09_06103, AKJ09_06253.
Step 5: O-Succinyl-L-homoserine <=> L-Cystathionine. O-Succinyl-L-homoserine + L-Cysteine <=> L-Cystathionine + Succinate (R03260, EC 2.5.1.48). Catalysed by cystathionine gamma-synthase: AKJ09_00825.
Step 6: From the product of step 3: L-Homoserine <=> O-Phospho-L-homoserine. ATP + L-Homoserine <=> ADP + O-Phospho-L-homoserine (R01771, EC 2.7.1.39). Catalysed by homoserine kinase type II: AKJ09_07708.
Step 7: O-Phospho-L-homoserine <=> L-Cystathionine. Reaction R13363.
Step 8: L-Cystathionine <=> L-Homocysteine. L-Cystathionine + H2O <=> L-Homocysteine + Ammonia + Pyruvate (R01286, EC 4.4.1.13). Catalysed by cysteine-S-conjugate beta-lyase: AKJ09_06067.
Step 9: L-Homocysteine <=> L-Methionine. 5-Methyltetrahydrofolate + L-Homocysteine <=> Tetrahydrofolate + L-Methionine (R00946, EC 2.1.1.13). Catalysed by 5-methyltetrahydrofolate--homocysteine methyltransferase: AKJ09_09116, AKJ09_09117; methionine synthase / methylenetetrahydrofolate reductase (NADH): AKJ09_07593. Alternatively: 5-Methyltetrahydropteroyltri-L-glutamate + L-Homocysteine <=> Tetrahydropteroyltri-L-glutamate + L-Methionine (R04405, EC 2.1.1.14). Catalysed by 5-methyltetrahydropteroyltriglutamate--homocysteine methyltransferase: AKJ09_08614.

[Reaction sequence 12]
Step 1: Oxaloacetate <=> Phosphoenolpyruvate. GTP + Oxaloacetate <=> GDP + Phosphoenolpyruvate + CO2 (R00431, EC 4.1.1.32). Catalysed by phosphoenolpyruvate carboxykinase (GTP): AKJ09_06204, AKJ09_09348. Alternatively: ITP + Oxaloacetate <=> IDP + Phosphoenolpyruvate + CO2 (R00726, EC 4.1.1.32). Catalysed by phosphoenolpyruvate carboxykinase (GTP): AKJ09_06204, AKJ09_09348.
Step 2: Phosphoenolpyruvate <=> 2-Phospho-D-glycerate. Reaction R00658 (AKJ09_09632), as in step 9 of reaction sequence 9.
Step 3: 2-Phospho-D-glycerate <=> 3-Phospho-D-glycerate. Reaction R01518 (AKJ09_02820), as in step 8 of reaction sequence 9.
Step 4: 3-Phospho-D-glycerate <=> 3-Phospho-D-glyceroyl phosphate. Reaction R01512 (AKJ09_07477), as in step 7 of reaction sequence 9.
Step 5: 3-Phospho-D-glyceroyl phosphate <=> D-Glyceraldehyde 3-phosphate. Reaction R01061 (AKJ09_07478), as in step 6 of reaction sequence 9.
Step 6: D-Glyceraldehyde 3-phosphate <=> Glycerone phosphate. Reaction R01015 (AKJ09_07476), as in step 5 of reaction sequence 9.
Step 7: Glycerone phosphate + D-Glyceraldehyde 3-phosphate <=> D-Fructose 1,6-bisphosphate. Reaction R01068 (AKJ09_03937), as in step 4 of reaction sequence 9.
Step 8: D-Fructose 1,6-bisphosphate <=> D-Fructose 6-phosphate. D-Fructose 1,6-bisphosphate + H2O <=> D-Fructose 6-phosphate + Orthophosphate (R00762, EC 3.1.3.11). Catalysed by fructose-1,6-bisphosphatase I: AKJ09_03939.

[Reaction sequence 13]
Step 1: ADP <=> dADP. dADP + Thioredoxin disulfide + H2O <=> Thioredoxin + ADP (R02017, EC 1.17.4.1). Catalysed by ribonucleoside-diphosphate reductase alpha chain: AKJ09_01880, AKJ09_09477; ribonucleoside-diphosphate reductase beta chain: AKJ09_01881.
Step 2: dADP <=> dATP. ATP + dADP <=> ADP + dATP (R01137, EC 2.7.4.6). Catalysed by nucleoside-diphosphate kinase: AKJ09_10348.
Step 3: New starting compound: GDP <=> dGDP. dGDP + Thioredoxin disulfide + H2O <=> GDP + Thioredoxin (R02019, EC 1.17.4.1). Catalysed by ribonucleoside-diphosphate reductase alpha chain: AKJ09_01880, AKJ09_09477; ribonucleoside-diphosphate reductase beta chain: AKJ09_01881.
Step 4: dGDP <=> dGTP. ATP + dGDP <=> ADP + dGTP (R01857, EC 2.7.4.6). Catalysed by nucleoside-diphosphate kinase: AKJ09_10348.
Step 5: New starting compound: CDP <=> dCDP. dCDP + Thioredoxin disulfide + H2O <=> Thioredoxin + CDP (R02024, EC 1.17.4.1). Catalysed by ribonucleoside-diphosphate reductase alpha chain: AKJ09_01880, AKJ09_09477; ribonucleoside-diphosphate reductase beta chain: AKJ09_01881.
Step 6: dCDP <=> dCTP. ATP + dCDP <=> ADP + dCTP (R02326, EC 2.7.4.6). Catalysed by nucleoside-diphosphate kinase: AKJ09_10348.
Step 7: New starting compound: UDP <=> dUDP. dUDP + Thioredoxin disulfide + H2O <=> Thioredoxin + UDP (R02018, EC 1.17.4.1). Catalysed by ribonucleoside-diphosphate reductase alpha chain: AKJ09_01880, AKJ09_09477; ribonucleoside-diphosphate reductase beta chain: AKJ09_01881.
Step 8: dUDP <=> dUTP. ATP + dUDP <=> ADP + dUTP (R02331, EC 2.7.4.6). Catalysed by nucleoside-diphosphate kinase: AKJ09_10348.

[Reaction sequence 14]
Step 1: L-Glutamate <=> N-Acetyl-L-glutamate. Acetyl-CoA + L-Glutamate <=> CoA + N-Acetyl-L-glutamate (R00259, EC 2.3.1.1). Catalysed by bifunctional N-acetylglutamate synthase/kinase: AKJ09_05862.
Step 2: N-Acetyl-L-glutamate <=> N-Acetyl-L-glutamate 5-phosphate. ATP + N-Acetyl-L-glutamate <=> ADP + N-Acetyl-L-glutamate 5-phosphate (R02649, EC 2.7.2.8). Catalysed by acetylglutamate kinase: AKJ09_08206; bifunctional N-acetylglutamate synthase/kinase: AKJ09_05862.
Step 3: N-Acetyl-L-glutamate 5-phosphate <=> N-Acetyl-L-glutamate 5-semialdehyde. N-Acetyl-L-glutamate 5-semialdehyde + Orthophosphate + NADP+ <=> N-Acetyl-L-glutamate 5-phosphate + NADPH + H+ (R03443, EC 1.2.1.38). Catalysed by N-acetyl-gamma-glutamyl-phosphate reductase: AKJ09_05861.
Step 4: N-Acetyl-L-glutamate 5-semialdehyde <=> N-Acetylornithine. N-Acetylornithine + 2-Oxoglutarate <=> N-Acetyl-L-glutamate 5-semialdehyde + L-Glutamate (R02283, EC 2.6.1.11). Catalysed by acetylornithine/N-succinyldiaminopimelate aminotransferase: AKJ09_01252.
Step 5: N-Acetylornithine + Carbamoyl phosphate <=> N-Acetyl-L-citrulline. Carbamoyl phosphate + N-Acetylornithine <=> Orthophosphate + N-Acetyl-L-citrulline (R07245, EC 2.1.3.9). Catalysed by N-acetylornithine carbamoyltransferase: AKJ09_05863.
Step 6: N-Acetyl-L-citrulline <=> L-Citrulline. N-Acetyl-L-citrulline + H2O <=> Acetate + L-Citrulline (R09107, EC 3.5.1.16). Catalysed by acetylornithine deacetylase: AKJ09_02122.
Step 7: L-Citrulline + L-Aspartate <=> N-(L-Arginino)succinate. ATP + L-Citrulline + L-Aspartate <=> AMP + Diphosphate + N-(L-Arginino)succinate (R01954, EC 6.3.4.5). Catalysed by argininosuccinate synthase: AKJ09_08633.
Step 8: N-(L-Arginino)succinate <=> L-Arginine + Fumarate. N-(L-Arginino)succinate <=> Fumarate + L-Arginine (R01086, EC 4.3.2.1). Catalysed by argininosuccinate lyase: AKJ09_03034.

[Reaction sequence 15]
Step 1: D-Fructose 6-phosphate <=> D-Glucosamine 6-phosphate. L-Glutamine + D-Fructose 6-phosphate <=> L-Glutamate + D-Glucosamine 6-phosphate (R00768, EC 2.6.1.16). Catalysed by glutamine---fructose-6-phosphate transaminase (isomerizing): AKJ09_04269.
Step 2: D-Glucosamine 6-phosphate <=> alpha-D-Glucosamine 1-phosphate. alpha-D-Glucosamine 1-phosphate <=> D-Glucosamine 6-phosphate (R02060, EC 5.4.2.10). Catalysed by phosphoglucosamine mutase: AKJ09_07791.
Step 3: alpha-D-Glucosamine 1-phosphate <=> N-Acetyl-alpha-D-glucosamine 1-phosphate. Acetyl-CoA + alpha-D-Glucosamine 1-phosphate <=> CoA + N-Acetyl-alpha-D-glucosamine 1-phosphate (R05332, EC 2.3.1.157). Catalysed by bifunctional UDP-N-acetylglucosamine pyrophosphorylase / glucosamine-1-phosphate N-acetyltransferase: AKJ09_06035.
Step 4: N-Acetyl-alpha-D-glucosamine 1-phosphate <=> UDP-N-acetyl-alpha-D-glucosamine. UTP + N-Acetyl-alpha-D-glucosamine 1-phosphate <=> Diphosphate + UDP-N-acetyl-alpha-D-glucosamine (R00416, EC 2.7.7.23). Catalysed by bifunctional UDP-N-acetylglucosamine pyrophosphorylase / glucosamine-1-phosphate N-acetyltransferase: AKJ09_06035.
Step 5: UDP-N-acetyl-alpha-D-glucosamine <=> UDP-N-acetyl-3-(1-carboxyvinyl)-D-glucosamine. Phosphoenolpyruvate + UDP-N-acetyl-alpha-D-glucosamine <=> UDP-N-acetyl-3-(1-carboxyvinyl)-D-glucosamine + Orthophosphate (R00660, EC 2.5.1.7). Catalysed by UDP-N-acetylglucosamine 1-carboxyvinyltransferase: AKJ09_06036.
Step 6: UDP-N-acetyl-3-(1-carboxyvinyl)-D-glucosamine <=> UDP-N-acetylmuramate. UDP-N-acetylmuramate + NAD+ <=> UDP-N-acetyl-3-(1-carboxyvinyl)-D-glucosamine + NADH + H+ (R03191, EC 1.3.1.98). Catalysed by UDP-N-acetylmuramate dehydrogenase: AKJ09_07837. Alternatively: UDP-N-acetylmuramate + NADP+ <=> UDP-N-acetyl-3-(1-carboxyvinyl)-D-glucosamine + NADPH + H+ (R03192, EC 1.3.1.98). Catalysed by UDP-N-acetylmuramate dehydrogenase: AKJ09_07837.

[Reaction sequence 16]
Step 1: Chorismate <=> Anthranilate. Chorismate + Ammonia <=> Anthranilate + Pyruvate + H2O (R00985, EC 4.1.3.27). Catalysed by anthranilate synthase component I: AKJ09_00845; anthranilate synthase component II: AKJ09_09078, AKJ09_10079. Alternatively: Chorismate + L-Glutamine <=> Anthranilate + Pyruvate + L-Glutamate (R00986, EC 4.1.3.27). Catalysed by anthranilate synthase component I: AKJ09_00845; anthranilate synthase component II: AKJ09_09078, AKJ09_10079.
Step 2: Anthranilate <=> N-(5-Phospho-D-ribosyl)anthranilate. N-(5-Phospho-D-ribosyl)anthranilate + Diphosphate <=> Anthranilate + 5-Phospho-alpha-D-ribose 1-diphosphate (R01073, EC 2.4.2.18). Catalysed by anthranilate phosphoribosyltransferase: AKJ09_09079.
Step 3: N-(5-Phospho-D-ribosyl)anthranilate <=> 1-(2-Carboxyphenylamino)-1-deoxy-D-ribulose 5-phosphate (R03509, EC 5.3.1.24). Catalysed by phosphoribosylanthranilate isomerase: AKJ09_08290.
Step 4: 1-(2-Carboxyphenylamino)-1-deoxy-D-ribulose 5-phosphate <=> Indoleglycerol phosphate. 1-(2-Carboxyphenylamino)-1-deoxy-D-ribulose 5-phosphate <=> Indoleglycerol phosphate + CO2 + H2O (R03508, EC 4.1.1.48). Catalysed by indole-3-glycerol phosphate synthase: AKJ09_09080.
Step 5: Indoleglycerol phosphate <=> L-Tryptophan. L-Serine + Indoleglycerol phosphate <=> L-Tryptophan + D-Glyceraldehyde 3-phosphate + H2O (R02722, EC 4.2.1.20). Catalysed by tryptophan synthase alpha chain: AKJ09_09549; tryptophan synthase beta chain: AKJ09_09548; tryptophan synthase beta chain: AKJ09_00756.

[Reaction sequence 17]
Step 1: Uracil <=> 5,6-Dihydrouracil. 5,6-Dihydrouracil + NAD+ <=> Uracil + NADH + H+ (R00977, EC 1.3.1.1). Catalysed by dihydropyrimidine dehydrogenase (NAD+) subunit PreT: AKJ09_08935; dihydropyrimidine dehydrogenase (NAD+) subunit PreA: AKJ09_08934.
Step 2: 5,6-Dihydrouracil <=> 3-Ureidopropionate. 5,6-Dihydrouracil + H2O <=> 3-Ureidopropionate (R02269, EC 3.5.2.2). Catalysed by dihydropyrimidinase: AKJ09_08629.
Step 3: 3-Ureidopropionate <=> beta-Alanine. 3-Ureidopropionate + H2O <=> beta-Alanine + CO2 + Ammonia (R00905, EC 3.5.1.6). Catalysed by beta-ureidopropionase: AKJ09_08938; beta-ureidopropionase / N-carbamoyl-L-amino-acid hydrolase: AKJ09_10570.
Step 4: New starting compound: Thymine <=> (R)-5,6-Dihydrothymine. (R)-5,6-Dihydrothymine + NAD+ <=> Thymine + NADH + H+ (R11026, EC 1.3.1.1). Catalysed by dihydropyrimidine dehydrogenase (NAD+) subunit PreT: AKJ09_08935; dihydropyrimidine dehydrogenase (NAD+) subunit PreA: AKJ09_08934.
Step 5: (R)-5,6-Dihydrothymine <=> (R)-3-Ureidoisobutyrate. (R)-5,6-Dihydrothymine + H2O <=> (R)-3-Ureidoisobutyrate (R03055, EC 3.5.2.2). Catalysed by dihydropyrimidinase: AKJ09_08629.
Step 6: (R)-3-Ureidoisobutyrate <=> (R)-3-Amino-2-methylpropanoate. (R)-3-Ureidoisobutyrate + H2O <=> (R)-3-Amino-2-methylpropanoate + CO2 + Ammonia (R04666, EC 3.5.1.6). Catalysed by beta-ureidopropionase: AKJ09_08938; beta-ureidopropionase / N-carbamoyl-L-amino-acid hydrolase: AKJ09_10570.

[Reaction sequence 18]
Step 1: Acetyl-CoA + Oxaloacetate <=> Citrate. Reaction R00351 (AKJ09_03084, AKJ09_09653, AKJ09_09654), as in step 1 of reaction sequence 3.
Step 2: Citrate <=> cis-Aconitate. Reaction R01325 (AKJ09_02034, AKJ09_08125), as in step 2 of reaction sequence 3.
Step 3: cis-Aconitate <=> Isocitrate. Reaction R01900 (AKJ09_02034, AKJ09_08125), as in step 2 of reaction sequence 3.
Step 4: Isocitrate <=> Glyoxylate. Isocitrate <=> Succinate + Glyoxylate (R00479, EC 4.1.3.1). Catalysed by isocitrate/methylisocitrate lyase: AKJ09_08596.
Step 5: Acetyl-CoA + Glyoxylate <=> (S)-Malate. (S)-Malate + CoA <=> Acetyl-CoA + H2O + Glyoxylate (R00472, EC 2.3.3.9). Catalysed by malate synthase: AKJ09_08597.
Step 6: (S)-Malate <=> Oxaloacetate. Reaction R00342 (AKJ09_10386), as in step 10 of reaction sequence 3.

[Reaction sequence 19]
Step 1: L-Aspartate <=> Iminoaspartate. L-Aspartate + Oxygen <=> Iminoaspartate + Hydrogen peroxide (R00481, EC 1.4.3.16). Catalysed by L-aspartate oxidase: AKJ09_08734.
Step 2: Iminoaspartate <=> Quinolinate. Quinolinate + 2 H2O + Orthophosphate <=> Iminoaspartate + Glycerone phosphate (R04292, EC 2.5.1.72). Catalysed by quinolinate synthase: AKJ09_06428.
Step 3: Quinolinate <=> Nicotinate D-ribonucleotide. Nicotinate D-ribonucleotide + Diphosphate + CO2 <=> Quinolinate + 5-Phospho-alpha-D-ribose 1-diphosphate (R03348, EC 2.4.2.19). Catalysed by nicotinate-nucleotide pyrophosphorylase (carboxylating): AKJ09_06351.
Step 4: Nicotinate D-ribonucleotide <=> Deamino-NAD+. ATP + Nicotinate D-ribonucleotide <=> Diphosphate + Deamino-NAD+ (R03005, EC 2.7.7.18). Catalysed by nicotinate-nucleotide adenylyltransferase: AKJ09_02735.
Step 5: Deamino-NAD+ <=> NAD+. ATP + Deamino-NAD+ + Ammonia <=> AMP + Diphosphate + NAD+ (R00189, EC 6.3.1.5). Catalysed by NAD+ synthase: AKJ09_04778. Alternatively: ATP + Deamino-NAD+ + L-Glutamine + H2O <=> AMP + Diphosphate + NAD+ + L-Glutamate (R00257, EC 6.3.5.1). Catalysed by NAD+ synthase (glutamine-hydrolysing): AKJ09_02787.

[Reaction sequence 20]
Step 1: UDP <=> dUDP. Reaction R02018 (AKJ09_01880, AKJ09_09477, AKJ09_01881), as in step 7 of reaction sequence 13.
Step 2: dUDP <=> dUTP. Reaction R02331 (AKJ09_10348), as in step 8 of reaction sequence 13.
Step 3: dUTP <=> dUMP. dUTP + H2O <=> dUMP + Diphosphate (R02100, EC 3.6.1.23). Catalysed by dUTP diphosphatase: AKJ09_09011.
Step 4: dUMP <=> dTMP. dUMP + 5,10-Methylenetetrahydrofolate <=> Dihydrofolate + dTMP (R02101, EC 2.1.1.45). Catalysed by thymidylate synthase: AKJ09_01290.
Step 5: dTMP <=> dTDP. ATP + dTMP <=> ADP + dTDP (R02094, EC 2.7.4.9). Catalysed by dTMP kinase: AKJ09_07602.
Step 6: dTDP <=> dTTP. ATP + dTDP <=> ADP + dTTP (R02093, EC 2.7.4.6). Catalysed by nucleoside-diphosphate kinase: AKJ09_10348.

[Reaction sequence 21]
Step 1: IMP <=> Xanthosine 5'-phosphate. IMP + NAD+ + H2O <=> Xanthosine 5'-phosphate + NADH + H+ (R01130, EC 1.1.1.205). Catalysed by IMP dehydrogenase: AKJ09_10248.
Step 2: Xanthosine 5'-phosphate <=> GMP. ATP + Xanthosine 5'-phosphate + Ammonia <=> AMP + Diphosphate + GMP (R01230, EC 6.3.5.2). Catalysed by GMP synthase (glutamine-hydrolysing): AKJ09_09007, AKJ09_10473. Alternatively: ATP + Xanthosine 5'-phosphate + L-Glutamine + H2O <=> AMP + Diphosphate + GMP + L-Glutamate (R01231, EC 6.3.5.2). Catalysed by GMP synthase (glutamine-hydrolysing): AKJ09_09007, AKJ09_10473.
Step 3: GMP <=> GDP. ATP + GMP <=> ADP + GDP (R00332, EC 2.7.4.8). Catalysed by guanylate kinase: AKJ09_08915.
Step 4: GDP <=> GTP. ATP + GDP <=> ADP + GTP (R00330, EC 2.7.4.6). Catalysed by nucleoside-diphosphate kinase: AKJ09_10348.

[Reaction sequence 22]
Step 1: UMP <=> UDP. ATP + UMP <=> ADP + UDP (R00158, EC 2.7.4.22). Catalysed by uridylate kinase: AKJ09_03425.
Step 2: UDP <=> UTP. ATP + UDP <=> ADP + UTP (R00156, EC 2.7.4.6). Catalysed by nucleoside-diphosphate kinase: AKJ09_10348.
Step 3: UTP <=> CTP. ATP + UTP + Ammonia <=> ADP + Orthophosphate + CTP (R00571, EC 6.3.4.2). Catalysed by CTP synthase: AKJ09_00104. Alternatively: ATP + UTP + L-Glutamine + H2O <=> ADP + Orthophosphate + CTP + L-Glutamate (R00573, EC 6.3.4.2). Catalysed by CTP synthase: AKJ09_00104.
Step 4: CTP <=> CDP. ATP + CDP <=> ADP + CTP (R00570, EC 2.7.4.6). Catalysed by nucleoside-diphosphate kinase: AKJ09_10348.

[Reaction sequence 23]
Step 1: Pantothenate <=> D-4'-Phosphopantothenate. ATP + Pantothenate <=> ADP + D-4'-Phosphopantothenate (R03018, EC 2.7.1.33). Catalysed by type III pantothenate kinase: AKJ09_03967.
Step 2: D-4'-Phosphopantothenate <=> (R)-4'-Phosphopantothenoyl-L-cysteine. CTP + D-4'-Phosphopantothenate + L-Cysteine <=> CMP + Diphosphate + (R)-4'-Phosphopantothenoyl-L-cysteine (R04231, EC 6.3.2.5). Catalysed by phosphopantothenoylcysteine decarboxylase / phosphopantothenate---cysteine ligase: AKJ09_08699.
Step 3: (R)-4'-Phosphopantothenoyl-L-cysteine <=> Pantetheine 4'-phosphate. (R)-4'-Phosphopantothenoyl-L-cysteine <=> Pantetheine 4'-phosphate + CO2 (R03269, EC 4.1.1.36). Catalysed by phosphopantothenoylcysteine decarboxylase / phosphopantothenate---cysteine ligase: AKJ09_08699.

This pathway is Metabolic pathways - Labilithrix luteola.
KEGG pathway llu01100
